Transport, extracellular in Staphylococcus aureus M0150 (part 2 of 2)
Subsystem of AGORA2 Staphylococcus aureus M0150, a genome-scale metabolic model of Staphylococcus aureus M0150, version 2.01. It holds 190 reactions and 147 genes.

89. Glycyl-L-proline transport via ABC system (GLYPROabc)
   ATP [cytosol] + Glycylproline [extracellular space] + H2O [cytosol] → ADP [cytosol] + Glycylproline [cytosol] + H+ [cytosol] + phosphate [cytosol]
   Genes: (SWS_RS12895 or SWS_RS12915) or (SWS_RS12925 or SWS_RS12885) or (SWS_RS12890 or SWS_RS12910) or SWS_RS07030 or (SWS_RS09335 or SWS_RS12900 or SWS_RS12905)

90. Glycyl-L-tyrosine transport via ABC system (GLYTYRabc)
   ATP [cytosol] + Glycyl-L-tyrosine [extracellular space] + H2O [cytosol] → ADP [cytosol] + Glycyl-L-tyrosine [cytosol] + H+ [cytosol] + phosphate [cytosol]
   Genes: (SWS_RS12915 or SWS_RS12895) or (SWS_RS12885 or SWS_RS12925) or (SWS_RS12890 or SWS_RS12910) or SWS_RS07030 or (SWS_RS12905 or SWS_RS09335 or SWS_RS12900)

91. Glycine Reversible Transport via Proton Symport (GLYt2r)
   Glycine [extracellular space] + H+ [extracellular space] ⇌ Glycine [cytosol] + H+ [cytosol]
   Genes: 1157012.3.2544_7.peg or 1157012.3.541_7.peg

92. H2O Transport via Diffusion (H2Ot)
   H2O [extracellular space] ⇌ H2O [cytosol]

93. h2s transport (diffusion) (H2St)
   Hydrogen sulfide [extracellular space] ⇌ Hydrogen sulfide [cytosol]

94. Heme transport via ABC system (HEMEti), EC 3.6.3.41
   ATP [cytosol] + H2O [cytosol] + Protoheme [extracellular space] → ADP [cytosol] + H+ [cytosol] + Protoheme [cytosol] + phosphate [cytosol]
   Genes: (SWS_RS13130 or SWS_RS08735 or SWS_RS05630) and SWS_RS05625 and SWS_RS05620

95. Mercury (Hg+2) ABC transporter (HG2abc)
   ATP [cytosol] + H2O [cytosol] + Hg2+ [cytosol] → ADP [cytosol] + H+ [cytosol] + Hg2+ [extracellular space] + phosphate [cytosol]
   Genes: SWS_RS07470

96. Transport of L-Histidine by Y+ Transporter (HISCAT1)
   L-histidine [cytosol] ⇌ L-histidine [extracellular space]
   Genes: 1157012.3.418_16.peg

97. L-isoleucine reversible transport via proton symport (ILEt2r)
   H+ [extracellular space] + L-isoleucine [extracellular space] ⇌ H+ [cytosol] + L-isoleucine [cytosol]
   Genes: SWS_RS09085 or SWS_RS09670 or SWS_RS15245

98. Transport of L-Isoleucine  via Sodium Symport (ILEt4)
   L-isoleucine [extracellular space] + Sodium [extracellular space] → L-isoleucine [cytosol] + Sodium [cytosol]
   Genes: 1157012.3.1102_27.peg or 1157012.3.2214_27.peg

99. Inosine Transport in via Proton Symport, Reversible (INSt2)
   H+ [extracellular space] + Inosine [extracellular space] ⇌ H+ [cytosol] + Inosine [cytosol]
   Genes: SWS_RS10690

100. Lactose transport via PEP:Pyr PTS (LACpts), EC 2.8.3.1
   Lactose [extracellular space] + Phosphoenolpyruvate [cytosol] → Lactose 6-phosphate [cytosol] + Pyruvate [cytosol]
   Genes: SWS_RS05695 or SWS_RS05700 or SWS_RS05695

101. L-leucine reversible transport via proton symport (LEUt2r)
   H+ [extracellular space] + L-leucine [extracellular space] ⇌ H+ [cytosol] + L-leucine [cytosol]
   Genes: SWS_RS09085 or SWS_RS15245 or SWS_RS09670

102. Transport of L-Leucine via Sodium Symport (LEUt4)
   L-leucine [extracellular space] + Sodium [extracellular space] → L-leucine [cytosol] + Sodium [cytosol]
   Genes: 1157012.3.1102_27.peg or 1157012.3.2214_27.peg

103. L-lysine transport out via proton antiport (cytoplasm to extracellular) (LYSt3)
   H+ [extracellular space] + L-lysine [cytosol] → H+ [cytosol] + L-lysine [extracellular space]
   Genes: SWS_RS12075

104. L-Lactate Reversible Transport via Proton Symport (L_LACt2r)
   H+ [extracellular space] + L-lactate [extracellular space] ⇌ H+ [cytosol] + L-lactate [cytosol]
   Genes: SWS_RS06540 or SWS_RS08710

105. na1[c]/malate symporter (MALNAt)
   L-malate [extracellular space] + Sodium [extracellular space] ⇌ L-malate [cytosol] + Sodium [cytosol]
   Genes: SWS_RS08145

106. L-malate reversible transport via proton symport (MALt2r)
   H+ [extracellular space] + L-malate [extracellular space] ⇌ H+ [cytosol] + L-malate [cytosol]
   Genes: SWS_RS08145

107. maltohexaose transport via ABC system (MALTHXabc)
   ATP [cytosol] + H2O [cytosol] + Maltohexaose [extracellular space] → ADP [cytosol] + H+ [cytosol] + Maltohexaose [cytosol] + phosphate [cytosol]
   Genes: SWS_RS09230 or SWS_RS09235 or SWS_RS09220 or SWS_RS09225

108. Maltotriose transport via ABC system (MALTTRabc), EC 3.6.3
   ATP [cytosol] + H2O [cytosol] + maltotriose [extracellular space] → ADP [cytosol] + H+ [cytosol] + maltotriose [cytosol] + phosphate [cytosol]
   Genes: SWS_RS09230 and SWS_RS09220 and SWS_RS09225 and SWS_RS09235

109. maltose transport via ABC system (MALTabc), EC 3.6.3.19
   ATP [cytosol] + H2O [cytosol] + Maltose [extracellular space] → ADP [cytosol] + H+ [cytosol] + Maltose [cytosol] + phosphate [cytosol]
   Genes: SWS_RS09220 or SWS_RS09220 or (SWS_RS09235 and SWS_RS09230 and SWS_RS09225)

110. maltose transport via PEP:Pyr PTS (MALTpts)
   Maltose [extracellular space] + Phosphoenolpyruvate [cytosol] → Maltose 6-phosphate [cytosol] + Pyruvate [cytosol]
   Genes: SWS_RS13355 and SWS_RS09360 and SWS_RS09360 and unknown gene

111. Mannose-6-phosphate transport via phosphate antiport (MAN6Pt6_2)
   D-Mannose 6-phosphate [extracellular space] + 2 phosphate [cytosol] → D-Mannose 6-phosphate [cytosol] + 2 phosphate [extracellular space]
   Genes: SWS_RS09260

112. mannose transport via ABC transporter (MANabc)
   ATP [cytosol] + H2O [cytosol] + D-Mannose [extracellular space] → ADP [cytosol] + H+ [cytosol] + D-Mannose [cytosol] + phosphate [cytosol]

113. D-mannose transport via PEP:Pyr PTS (MANpts)
   D-Mannose [extracellular space] + Phosphoenolpyruvate [cytosol] → D-Mannose 6-phosphate [cytosol] + Pyruvate [cytosol]
   Genes: SWS_RS07885 and unknown gene and SWS_RS07885 and SWS_RS07885 and SWS_RS13355

114. L-methionyl-L-alanine transport via ABC system (METALAabc)
   ATP [cytosol] + H2O [cytosol] + L-methionyl-L-alanine [extracellular space] → ADP [cytosol] + H+ [cytosol] + L-methionyl-L-alanine [cytosol] + phosphate [cytosol]
   Genes: (SWS_RS12895 or SWS_RS12915) or (SWS_RS12925 or SWS_RS12885) or (SWS_RS12890 or SWS_RS12910) or SWS_RS07030 or (SWS_RS12905 or SWS_RS09335 or SWS_RS12900)

115. D-methionine transport via ABC system (METDabc)
   ATP [cytosol] + H2O [cytosol] + D-Methionine [extracellular space] → ADP [cytosol] + H+ [cytosol] + D-Methionine [cytosol] + phosphate [cytosol]
   Genes: (SWS_RS10305 or SWS_RS12145) and unknown gene and (SWS_RS12140 or SWS_RS10300)

116. L-methionine S-oxide transport via ABC system (METSOX1abc)
   ATP [cytosol] + H2O [cytosol] + L-Methionine Sulfoxide [extracellular space] → ADP [cytosol] + H+ [cytosol] + L-Methionine Sulfoxide [cytosol] + phosphate [cytosol]
   Genes: (SWS_RS10300 or SWS_RS12140) and unknown gene and (SWS_RS12145 or SWS_RS10305)

117. L-methionine R-oxide transport via ABC system (METSOX2abc)
   ATP [cytosol] + H2O [cytosol] + L-methionine-R-sulfoxide [extracellular space] → ADP [cytosol] + H+ [cytosol] + L-methionine-R-sulfoxide [cytosol] + phosphate [cytosol]
   Genes: (SWS_RS12140 or SWS_RS10300) and unknown gene and (SWS_RS12145 or SWS_RS10305)

118. L-methionine transport via ABC system (METabc)
   ATP [cytosol] + H2O [cytosol] + L-methionine [extracellular space] → ADP [cytosol] + H+ [cytosol] + L-methionine [cytosol] + phosphate [cytosol]
   Genes: 1157012.3.1233_23.peg or 1157012.3.1584_23.peg or 1157012.3.783_28.peg or 1157012.3.785_26.peg

119. L-methionine reversible transport via proton symport (METt2r)
   H+ [extracellular space] + L-methionine [extracellular space] ⇌ H+ [cytosol] + L-methionine [cytosol]
   Genes: 1157012.3.428.peg

120. Menaquinone Secretion/ Uptake (Menaquinone 8) (MK8t)
   Menaquinone 8 [cytosol] ⇌ Menaquinone 8 [extracellular space]

121. mannitol transport via PEP:Pyr PTS (MNLpts)
   D-Mannitol [extracellular space] + Phosphoenolpyruvate [cytosol] → D-Mannitol 1-phosphate [cytosol] + Pyruvate [cytosol]
   Genes: unknown gene and SWS_RS05470 and SWS_RS13355 and SWS_RS05480 and SWS_RS05470

122. manganese transport via ABC system (MNabc), EC 3.6.3.35
   ATP [cytosol] + H2O [cytosol] + Mn2+ [extracellular space] → ADP [cytosol] + H+ [cytosol] + Mn2+ [cytosol] + phosphate [cytosol]
   Genes: SWS_RS11240 and SWS_RS11235 and unknown gene and SWS_RS11230

123. manganese transport in via proton symport (MNt2)
   H+ [extracellular space] + Mn2+ [extracellular space] → H+ [cytosol] + Mn2+ [cytosol]
   Genes: SWS_RS13460

124. Menaquinone 7 secretion (MQN7te)
   Menaquinone 7 [cytosol] → Menaquinone 7 [extracellular space]

125. Nicotinic acid transport by proton symport reversible (NACt2r)
   H+ [cytosol] + Nicotinate [cytosol] ⇌ H+ [extracellular space] + Nicotinate [extracellular space]

126. sodium transport out via proton antiport (NAt3)
   H+ [extracellular space] + Sodium [cytosol] → H+ [cytosol] + Sodium [extracellular space]
   Genes: (SWS_RS12995 or SWS_RS06895 or SWS_RS11220) or (SWS_RS06210 and (SWS_RS11220 or SWS_RS06895 or SWS_RS12995))

127. Nicotinamide transport by proton symport reversible (NCAMt2r)
   H+ [cytosol] + Nicotinamide [cytosol] ⇌ H+ [extracellular space] + Nicotinamide [extracellular space]

128. Transport of Ammonium ion (NH4tb), EC 3.2.1.18
   Ammonium [extracellular space] ⇌ Ammonium [cytosol]

129. nickel transport via ABC system (NIabc), EC 3.6.3.24
   ATP [cytosol] + H2O [cytosol] + nickel [extracellular space] → ADP [cytosol] + H+ [cytosol] + nickel [cytosol] + phosphate [cytosol]
   Genes: SWS_RS08160

130. nitrate transport in via proton symport (NO3t2)
   H+ [extracellular space] + Nitrate [extracellular space] → H+ [cytosol] + Nitrate [cytosol]
   Genes: SWS_RS06640

131. nitrate transport in via nitrite antiport (NO3t7)
   Nitrite [cytosol] + Nitrate [extracellular space] → Nitrite [extracellular space] + Nitrate [cytosol]
   Genes: 1157012.3.491_15.peg

132. O2 transport in via diffusion (O2t5i)
   O2 [extracellular space] → O2 [cytosol]

133. Lead (Pb+2) ABC transporter (PBt)
   ATP [cytosol] + H2O [cytosol] + Lead [cytosol] → ADP [cytosol] + H+ [cytosol] + Lead [extracellular space] + phosphate [cytosol]
   Genes: SWS_RS07470

134. pimelate transport via diffusion, reversible (PIMEtr)
   Pimelate [extracellular space] ⇌ Pimelate [cytosol]

135. phosphate transport via ABC system (PIabc), EC 3.6.3.27
   ATP [cytosol] + H2O [cytosol] + phosphate [extracellular space] → ADP [cytosol] + H+ [cytosol] + 2 phosphate [cytosol]
   Genes: SWS_RS15155 and SWS_RS15150 and SWS_RS15145 and SWS_RS15140

136. PIt6b irreversible (PIt6bi)
   H+ [extracellular space] + phosphate [extracellular space] → H+ [cytosol] + phosphate [cytosol]
   Genes: SWS_RS11395

137. PIt7ir
   3 Sodium [extracellular space] + phosphate [extracellular space] → 3 Sodium [cytosol] + phosphate [cytosol]
   Genes: SWS_RS08685

138. Pantothenate sodium symporter (PNTOt4)
   Sodium [extracellular space] + (R)-Pantothenate [extracellular space] → Sodium [cytosol] + (R)-Pantothenate [cytosol]
   Genes: 1157012.3.2746_1.peg

139. Diphosphate export via proton symport (PPIt2e)
   H+ [cytosol] + Diphosphate [cytosol] → H+ [extracellular space] + Diphosphate [extracellular space]
   Genes: SWS_RS11395

140. Transport of Proline via Pat4 (PROPAT4te)
   L-proline [extracellular space] ⇌ L-proline [cytosol]
   Genes: SWS_RS10950

141. L proline transport in via proton symport (PROt2)
   H+ [extracellular space] + L-proline [extracellular space] → H+ [cytosol] + L-proline [cytosol]
   Genes: SWS_RS10950

142. Na+/Proline-L Symporter (PROt4)
   Sodium [extracellular space] + L-proline [extracellular space] → Sodium [cytosol] + L-proline [cytosol]
   Genes: SWS_RS18050

143. Putrescine-ABC transport (PTRCabc), EC 3.6.3.31
   ATP [cytosol] + H2O [cytosol] + Putrescine [extracellular space] → ADP [cytosol] + H+ [cytosol] + phosphate [cytosol] + Putrescine [cytosol]
   Genes: SWS_RS13435 and SWS_RS13430 and unknown gene and SWS_RS13440 and SWS_RS13445 and unknown genes

144. riboflavin transport in via proton symport reversible (RIBFLVt2r)
   H+ [extracellular space] + Riboflavin [extracellular space] ⇌ H+ [cytosol] + Riboflavin [cytosol]
   Genes: SWS_RS15610

145. salicin transport via PEP:Pyr PTS (SALCpts)
   Phosphoenolpyruvate [cytosol] + Salicin [extracellular space] → Pyruvate [cytosol] + Salicin 6-phosphate [cytosol]
   Genes: unknown genes and SWS_RS13355 and unknown genes

146. D sorbitol transport via PEPPyr PTS (SBTpts)
   Phosphoenolpyruvate [cytosol] + D-glucitol [extracellular space] → Pyruvate [cytosol] + D-Sorbitol 6-phosphate [cytosol]
   Genes: unknown genes and SWS_RS13355 and unknown gene

147. L-serine reversible transport via proton symport (SERt2r)
   H+ [extracellular space] + L-serine [extracellular space] ⇌ H+ [cytosol] + L-serine [cytosol]
   Genes: SWS_RS06890 or SWS_RS16865

148. Siroheme transport via ABC system (SHEMEabc)
   ATP [cytosol] + H2O [cytosol] + Siroheme [extracellular space] → ADP [cytosol] + H+ [cytosol] + phosphate [cytosol] + Siroheme [cytosol]

149. sulfate transport in via proton symport (SO4t2)
   H+ [extracellular space] + sulfate [extracellular space] ⇌ H+ [cytosol] + sulfate [cytosol]

150. spermidine transport via ABC system (SPMDabc), EC 3.6.3.31
   ATP [cytosol] + H2O [cytosol] + Spermidine [extracellular space] → ADP [cytosol] + H+ [cytosol] + phosphate [cytosol] + Spermidine [cytosol]
   Genes: unknown genes and SWS_RS13445 and unknown gene and SWS_RS13440 and SWS_RS13435 and SWS_RS13430

151. succinate transport via proton symport (SUCCt2r)
   H+ [extracellular space] + Succinate [extracellular space] ⇌ H+ [cytosol] + Succinate [cytosol]

152. sucrose transport via PEP:Pyr PTS (SUCpts), EC 2.7.1.69
   Phosphoenolpyruvate [cytosol] + Sucrose [extracellular space] → Pyruvate [cytosol] + Sucrose 6-phosphate [cytosol]
   Genes: SWS_RS13355 and SWS_RS06595 and unknown gene and SWS_RS06595

153. Thymidine Transport in via Proton Symport Reversible (THMDt2r)
   H+ [extracellular space] + Thymidine [extracellular space] ⇌ H+ [cytosol] + Thymidine [cytosol]
   Genes: SWS_RS10690

154. Thymidine Transport in via Sodium Symport (THMDt4)
   Sodium [extracellular space] + Thymidine [extracellular space] → Sodium [cytosol] + Thymidine [cytosol]
   Genes: SWS_RS09700

155. Trimethylamine N-oxide transport via proton symport, reversible (TMAOt2r)
   H+ [extracellular space] + Trimethylamine N-oxide [extracellular space] ⇌ H+ [cytosol] + Trimethylamine N-oxide [cytosol]

156. Trimethylamine transport via proton symport, reversible (TMAt2r)
   H+ [extracellular space] + trimethylamine [extracellular space] ⇌ H+ [cytosol] + trimethylamine [cytosol]

157. trehalose transport via PEP:Pyr PTS (TREpts), EC 2.7.1.69
   Phosphoenolpyruvate [cytosol] + Trehalose [extracellular space] → Pyruvate [cytosol] + alpha,alpha-Trehalose 6-phosphate [cytosol]
   Genes: unknown gene and SWS_RS10360 and SWS_RS10360 and SWS_RS13355

158. uracil transport in via proton symport (URAt2)
   H+ [extracellular space] + uracil [extracellular space] → H+ [cytosol] + uracil [cytosol]
   Genes: SWS_RS13930

159. Urea Transport via Facilitate Diffusion (UREAt)
   Urea [extracellular space] ⇌ Urea [cytosol]
   Genes: SWS_RS06145

160. Uridine Transport in via Proton Symport Reversible (URIt2r)
   H+ [extracellular space] + Uridine [extracellular space] ⇌ H+ [cytosol] + Uridine [cytosol]
   Genes: SWS_RS10690

161. Uridine Transport in via Sodium Symport (URIt4)
   Sodium [extracellular space] + Uridine [extracellular space] → Sodium [cytosol] + Uridine [cytosol]
   Genes: SWS_RS09700

162. L-valine reversible transport via proton symport (VALt2r)
   H+ [extracellular space] + L-valine [extracellular space] ⇌ H+ [cytosol] + L-valine [cytosol]
   Genes: SWS_RS09085 or SWS_RS15245 or SWS_RS09670

163. L-Valine Transport in via Sodium Symport (VALt4)
   Sodium [extracellular space] + L-valine [extracellular space] → Sodium [cytosol] + L-valine [cytosol]
   Genes: 1157012.3.1102_27.peg or 1157012.3.2214_27.peg

164. xanthine transport in via proton symport (XANt2)
   H+ [extracellular space] + Xanthine [extracellular space] → H+ [cytosol] + Xanthine [cytosol]
   Genes: 1157012.3.1185.peg

165. zinc transport via ABC system (ZNabc), EC 3.6.3.5
   ATP [cytosol] + H2O [cytosol] + Zinc [extracellular space] → ADP [cytosol] + H+ [cytosol] + phosphate [cytosol] + Zinc [cytosol]
   Genes: SWS_RS16215 and unknown gene and SWS_RS16220

166. Major Facilitator (Mfs) Tcdb:2.A.18.6.3 (r1144)
   L-glutamate [extracellular space] + Sodium [extracellular space] → L-glutamate [cytosol] + Sodium [cytosol]
   Genes: SWS_RS06430

167. Free Diffusion (r1421)
   formaldehyde [extracellular space] ⇌ formaldehyde [cytosol]

168. Major Facilitator(MFS) TCDB:2.A.1.14.6 (r2137)
   Chloride [extracellular space] ⇌ Chloride [cytosol]

169. 7-Aminoclonazepam transport, reversible, hypothetical reaction (t7ACZP)
   7-Aminoclonazepam [extracellular space] ⇌ 7-Aminoclonazepam [cytosol]

170. 7-Amino Nitrozepam transport, reversible, hypothetical reaction (tANZP)
   7-Amino Nitrozepam [extracellular space] ⇌ 7-Amino Nitrozepam [cytosol]

171. Chloramphenicol transport, reversible, hypothetical reaction (tCAP)
   Chloramphenicol [extracellular space] ⇌ Chloramphenicol [cytosol]

172. Clonazepam transport, reversible, hypothetical reaction (tCZP)
   Clonazepam [extracellular space] ⇌ Clonazepam [cytosol]

173. Nitrosochloramphenicol transport, reversible, hypothetical reaction (tNCAP)
   Nitrosochloramphenicol [extracellular space] ⇌ Nitrosochloramphenicol [cytosol]

174. Nitrazepam transport, reversible, hypothetical reaction (tNZP)
   Nitrazepam, Benzalin, Neozepam [extracellular space] ⇌ Nitrazepam, Benzalin, Neozepam [cytosol]

175. Adenosylcobalamin transport via ABC system (ADOCBLabc)
   Adenosylcobalamin [extracellular space] + ATP [cytosol] + H2O [cytosol] → Adenosylcobalamin [cytosol] + ADP [cytosol] + H+ [cytosol] + phosphate [cytosol]
   Genes: 1157012.3.1381_55.peg or 1157012.3.279_55.peg

176. Release of B12 by SIMPle Diffusion (CBLTDe)
   Adenosylcobalamin [cytosol] → Adenosylcobalamin [extracellular space]

177. Cob(1)alamin transport via ABC system (CBL1abc), EC 3.6.3.33
   ATP [cytosol] + Cob(I)alamin [extracellular space] + H2O [cytosol] → ADP [cytosol] + Cob(I)alamin [cytosol] + H+ [cytosol] + phosphate [cytosol]

178. Cobalamin secretion (CBl1te)
   Cob(I)alamin [cytosol] → Cob(I)alamin [extracellular space]

179. Copper transport via ABC system (Cuabc), EC 3.6.3.4
   ATP [cytosol] + Cu2+ [extracellular space] + H2O [cytosol] → ADP [cytosol] + Cu2+ [cytosol] + H+ [cytosol] + phosphate [cytosol]
   Genes: SWS_RS07470

180. Copper export via ATPase (Cut1), EC 3.6.3, 3.6.3.4
   ATP [cytosol] + Cu2+ [cytosol] + H2O [cytosol] → ADP [cytosol] + Cu2+ [extracellular space] + H+ [cytosol] + phosphate [cytosol]
   Genes: SWS_RS07470

181. H+/K+ Gastric/Non-Gastric P-ATPase And ABC ATPase (HKt), EC 3.6.3.10, 3.6.3.12
   ATP [cytosol] + H2O [cytosol] + potassium [extracellular space] → ADP [cytosol] + H+ [extracellular space] + potassium [cytosol] + phosphate [cytosol]
   Genes: (SWS_RS05100 or SWS_RS08550) or (SWS_RS08545 or SWS_RS05105) or (SWS_RS05095 or SWS_RS08555)

182. potassium transport via uniport reversible (facilitated diffusion) (Kt1r)
   potassium [extracellular space] ⇌ potassium [cytosol]

183. potassium proton antiporter irreversible (Kt3)
   H+ [extracellular space] + potassium [cytosol] → H+ [cytosol] + potassium [extracellular space]
   Genes: SWS_RS13375

184. ammonium transport out via K+ antiport (NH4t4)
   potassium [cytosol] + Ammonium [extracellular space] → potassium [extracellular space] + Ammonium [cytosol]
   Genes: SWS_RS04905

185. magnesium transport via ABC system (MG2abc), EC 3.6.3.2
   ATP [cytosol] + H2O [cytosol] + magnesium [extracellular space] → ADP [cytosol] + H+ [cytosol] + magnesium [cytosol] + phosphate [cytosol]

186. magnesium transport in/out via permease (no H+) (MGt5)
   magnesium [cytosol] ⇌ magnesium [extracellular space]
   Genes: SWS_RS06590 or SWS_RS06440

187. D-ribose transport out via ABC system (RIBABCte)
   ATP [cytosol] + H2O [cytosol] + D-ribose [cytosol] → ADP [cytosol] + H+ [cytosol] + phosphate [cytosol] + D-ribose [extracellular space]
   Genes: SWS_RS09495 and unknown genes

188. D-ribose transport via ABC system (RIBabc), EC 3.6.3.17
   ATP [cytosol] + H2O [cytosol] + D-ribose [extracellular space] → ADP [cytosol] + H+ [cytosol] + phosphate [cytosol] + D-ribose [cytosol]
   Genes: (unknown gene and SWS_RS09495 and unknown genes or SWS_RS09500

189. thiamine transport via ABC system (THMabc)
   ATP [cytosol] + H2O [cytosol] + Thiamin [extracellular space] → ADP [cytosol] + H+ [cytosol] + phosphate [cytosol] + Thiamin [cytosol]

190. Thiamine export via diffusion (THMte)
   Thiamin [cytosol] → Thiamin [extracellular space]